One subsystem of Lactobacillus reuteri strain An166 (Tjmoutinho/Lactobacillus), a genome-scale metabolic model of Limosilactobacillus reuteri: 4 reactions and 5 genes.
The model file names no subsystems; reactions are grouped by the subsystem or pathway that their identifiers have in BiGG, VMH, KEGG or MetaCyc, so a group may be only a fragment of its pathway.

1. L-cysteinylglycine dipeptidase, EC 3.4.11.1, 3.4.11.2, 3.4.11.23
   H2O + Cys-Gly ⇌ Glycine + L-Cysteine  (cytosol)
   Genes: 1598_._313_._peg_._771 or 1598_._313_._peg_._1132

2. L-Glutamate:L-cysteine gamma-ligase (ADP-forming), EC 6.3.2.2
   ATP + L-Glutamate + L-Cysteine → ADP + Phosphate + H+ + gamma-Glutamylcysteine  (cytosol)
   Genes: 1598_._313_._peg_._782 or 1598_._313_._peg_._990

3. Thiosulfate:thiol sulfurtransferase, EC 2.8.1.3
   2 GSH + H2S2O3 ⇌ H+ + Sulfite + Oxidized glutathione + H2S  (cytosol)
   Genes: 1598_._313_._peg_._1712

4. glutathione:NADP+ oxidoreductase, EC 1.6.4.2, 1.8.1.7
   NADPH + H+ + Oxidized glutathione → NADP + 2 GSH  (cytosol)

Subsystem: Glutathione metabolism